De Novo Triacylglycerol Biosynthesis TG(14:1(9Z)/24:1(15Z)/18:2(9Z,12Z)) (PW136769)

Organism: Mus musculus
Category: Metabolic
Propagated by homology from PW021802

Summary:
A triglyceride (TG, triacylglycerol, TAG, or triacylglyceride) is an ester derived from glycerol and three fatty acids. Triglycerides are the main constituents of body fat in humans and other animals, as well as vegetable fat. They are also present in the blood to enable the bidirectional transference of adipose fat and blood glucose from the liver, and are a major component of human skin oils. (Wikipedia) De novo biosynthesis of triglycerides is also known as the phosphatidic acid pathway, and it is mainly associated with the liver and adipose tissue. All membrane-localized enzymes are coloured dark green in the image. First, dihydroxyacetone phosphate (or glycerone phosphate) from glycolysis is used by the cytosolic enzyme glycerol-3-phosphate dehydrogenase [NAD(+)] to synthesize sn-glycerol 3-phosphate. Second, the mitochondrial outer membrane enzyme glycerol-3-phosphate acyltransferase esterifies an acyl-group to the sn-1 position of sn-glycerol 3-phosphate to form 1-acyl-sn-glycerol 3-phosphate (lysophosphatidic acid or LPA). The next three steps are localized to the endoplasmic reticulum membrane. The enzyme 1-acyl-sn-glycerol-3-phosphate acyltransferase converts LPA into phosphatidic acid (1,2-diacyl-sn-glycerol 3-phosphate) by esterifying an acyl-group to the sn-2 position of the glycerol backbone. Next, magnesium-dependent phosphatidate phosphatase catalyzes the conversion of phosphatidic acid into diacylglycerol. Last, the enzyme diacylglycerol O-acyltransferase synthesizes triacylglycerol from diacylglycerol and a fatty acyl-CoA.

Reactions among these elements:
1. Dihydroxyacetone phosphate + NADH => Glycerol 3-phosphate + NAD; catalysed by Glycerol-3-phosphate dehydrogenase [NAD(+)], cytoplasmic (Gpd1)
2. Myristoleoyl-CoA + Glycerol 3-phosphate => Coenzyme A + LysoPA(14:1(9Z)/0:0); catalysed by Glycerol-3-phosphate acyltransferase (Gpam)
3. LysoPA(14:1(9Z)/0:0) + Nervonoyl-CoA => Coenzyme A + PA(14:1(9Z)/24:1(15Z)); catalysed by 1-Acyl-sn-glycerol-3-phosphate acyltransferase (Agpat2)
4. PA(14:1(9Z)/24:1(15Z)) + Water => DG(14:1(9Z)/24:1(15Z)/0:0) + Phosphate; catalysed by Phosphatidate phosphatase (Lpin1)
5. DG(14:1(9Z)/24:1(15Z)/0:0) + Linoleoyl-CoA => TG(14:1(9Z)/24:1(15Z)/18:2(9Z,12Z)) + Coenzyme A; catalysed by Diacylglycerol O-acyltransferase

Proteins:
Glycerol-3-phosphate dehydrogenase [NAD(+)], cytoplasmic (Gpd1, P13707); Glycerol-3-phosphate dehydrogenase [NAD(+)], cytoplasmic (Gpd1, Q5DTS5); Glycerol-3-phosphate acyltransferase; 1-acyl-sn-glycerol-3-phosphate acyltransferase

Genes in the diagram:
Gpam, Agpat1, Lpin1, Dgat1

Metabolites:
Coenzyme A; DG(14:1(9Z)/24:1(15Z)/0:0); Dihydroxyacetone phosphate; Glycerol 3-phosphate; Hydrogen Ion; Linoleoyl-CoA; LysoPA(14:1(9Z)/0:0); Myristoleoyl-CoA; NAD; NADH; Nervonoyl-CoA; PA(14:1(9Z)/24:1(15Z)); Phosphate; TG(14:1(9Z)/24:1(15Z)/18:2(9Z,12Z)); Water